De Novo Triacylglycerol Biosynthesis TG(18:2(9Z,12Z)/18:3(6Z,9Z,12Z)/22:0) (SMP0090683, PW091703)

Organism: Rattus norvegicus
Category: Metabolic

Reactions
1. NADH + Dihydroxyacetone phosphate + Hydrogen Ion => NAD + Glycerol 3-phosphate; catalyst: Glycerol-3-phosphate dehydrogenase [NAD(+)], cytoplasmic (Gpd1l)
2. Linoleoyl-CoA + Glycerol 3-phosphate => Coenzyme A + LPA(18:2(9Z,12Z)/0:0); catalyst: Glycerol-3-phosphate acyltransferase 2, mitochondrial (Gpat2)
3. Transport: LPA(18:2(9Z,12Z)/0:0) [Mitochondrial Outer Membrane] => LPA(18:2(9Z,12Z)/0:0) [Endoplasmic Reticulum Membrane]
4. LPA(18:2(9Z,12Z)/0:0) + gamma-Linolenoyl-CoA => Coenzyme A + PA(18:2(9Z,12Z)/18:3(6Z,9Z,12Z)); catalyst: 1-acylglycerol-3-phosphate O-acyltransferase 1
5. PA(18:2(9Z,12Z)/18:3(6Z,9Z,12Z)) + Water => DG(18:2(9Z,12Z)/18:3(6Z,9Z,12Z)/0:0) + Phosphate; catalyst: Lipin 2
6. DG(18:2(9Z,12Z)/18:3(6Z,9Z,12Z)/0:0) + Docosanoyl-CoA => Coenzyme A + TG(18:2(9Z,12Z)/18:3(6Z,9Z,12Z)/22:0); catalyst: Diacylglycerol O-acyltransferase (Dgat1)

Linked pathways
Glycolysis via Dihydroxyacetone phosphate

Proteins
Glycerol-3-phosphate dehydrogenase [NAD(+)] (Gpd1l, D3ZAP9); Glycerol-3-phosphate acyltransferase 2, mitochondrial (Gpat2, D3ZI76); 1-acylglycerol-3-phosphate O-acyltransferase 1; Lipin 2; Diacylglycerol O-acyltransferase 1 (Dgat1, Q9ERM3)

Metabolites
Coenzyme A; DG(18:2(9Z,12Z)/18:3(6Z,9Z,12Z)/0:0); Dihydroxyacetone phosphate; Docosanoyl-CoA; Glycerol 3-phosphate; Hydrogen Ion; LPA(18:2(9Z,12Z)/0:0); Linoleoyl-CoA; NAD; NADH; PA(18:2(9Z,12Z)/18:3(6Z,9Z,12Z)); Phosphate; TG(18:2(9Z,12Z)/18:3(6Z,9Z,12Z)/22:0); Water; gamma-Linolenoyl-CoA

Description
A triglyceride (TG, triacylglycerol, TAG, or triacylglyceride) is an ester derived from glycerol and three fatty acids. Triglycerides are the main constituents of body fat in humans and other animals, as well as vegetable fat. They are also present in the blood to enable the bidirectional transference of adipose fat and blood glucose from the liver, and are a major component of human skin oils (Wikipedia). De novo biosynthesis of triglycerides is also known as the phosphatidic acid pathway, and it is mainly associated with the liver and adipose tissue. All membrane-localized enzymes are coloured dark green in the image. First, dihydroxyacetone phosphate (or glycerone phosphate) from glycolysis is used by the cytosolic enzyme glycerol-3-phosphate dehydrogenase [NAD(+)] to synthesize sn-glycerol 3-phosphate. Second, the mitochondrial outer membrane enzyme glycerol-3-phosphate acyltransferase esterifies an acyl-group to the sn-1 position of sn-glycerol 3-phosphate to form 1-acyl-sn-glycerol 3-phosphate (lysophosphatidic acid or LPA). The next three steps are localized to the endoplasmic reticulum membrane. The enzyme 1-acyl-sn-glycerol-3-phosphate acyltransferase converts LPA into phosphatidic acid (1,2-diacyl-sn-glycerol 3-phosphate) by esterifying an acyl-group to the sn-2 position of the glycerol backbone. Next, magnesium-dependent phosphatidate phosphatase catalyzes the conversion of phosphatidic acid into diacylglycerol. Last, the enzyme diacylglycerol O-acyltransferase synthesizes triacylglycerol from diacylglycerol and a fatty acyl-CoA.